SRR9220007.asm1 (Gibbons-Lab/2021_microbiome_course_data): Nucleotide Salvage Pathway
Organism: an organism or community that the file does not name
93 reactions and 39 genes.
The model file names no subsystems; reactions are grouped by the subsystem or pathway that their identifiers have in BiGG, VMH, KEGG or MetaCyc, so a group may be only a fragment of its pathway.

1. 3'-nucleotidase (UMP) (periplasm), EC 3.1.3.6
   3 UMP + H2O => Phosphate + Uridine  (periplasm)
   Genes: k141_4_20

2. 3'-nucleotidase (CMP) (periplasm), EC 3.1.3.6
   3 CMP + H2O => Cytidine + Phosphate  (periplasm)
   Genes: k141_4_20

3. 3'-nucleotidase (AMP) (periplasm), EC 3.1.3.6
   3 AMP + H2O => Adenosine + Phosphate  (periplasm)
   Genes: k141_4_20

4. 3'-nucleotidase (GMP) (periplasm), EC 3.1.3.6
   Guanosine 3 phosphate + H2O => Guanosine + Phosphate  (periplasm)
   Genes: k141_4_20

5. Adenylate kinase, EC 2.7.4.3
   AMP + ATP <=> 2 ADP  (cytosol)
   Genes: k141_22_402

6. Adentylate kinase (GTP), EC 2.7.4.10, 2.7.4.4
   AMP + GTP <=> ADP + GDP  (cytosol)
   Genes: k141_22_402 or k141_5_81

7. Adenylate cyclase, EC 4.6.1.1
   ATP => CAMP + Diphosphate  (cytosol)
   Genes: k141_22_438

8. 3',5'-cyclic-nucleotide phosphodiesterase, EC 3.1.4.17, 3.1.4.53
   CAMP + H2O => AMP + H+  (cytosol)

9. Adenosine kinase, EC 2.7.1.20, 2.7.1.74
   Adenosine + ATP => ADP + AMP + H+  (cytosol)
   Genes: k141_22_402

10. Ap4A synthetase, EC 2.7.7
   2 ATP + H+ => P1,P4-Bis(5'-adenosyl) tetraphosphate + Diphosphate  (cytosol)
   Genes: k141_22_445

11. Ap4A hydrolase, EC 3.6.1.41
   P1,P4-Bis(5'-adenosyl) tetraphosphate + H2O => 2 ADP + 2 H+  (cytosol)

12. ATP amine hydrolysis (spontaneous), EC 3.5.4.17, 3.5.4.18
   ATP + H2O + H+ => ITP + Ammonium  (cytosol)
   Genes: none (spontaneous)

13. Adentylate kinase (ITP)
   AMP + ITP <=> ADP + IDP  (cytosol)
   Genes: k141_22_402

14. Nucleoside triphosphate pyrophosphorylase (itp), EC 3.6.1.-, 3.6.1.8, 3.6.1.9
   H2O + ITP => H+ + IMP + Diphosphate  (cytosol)
   Genes: k141_22_286 or k141_5_399

15. Cytosine deaminase, EC 3.5.4.1
   Cytosine + H2O + H+ => Ammonium + Uracil  (cytosol)
   Genes: k141_5_118

16. Dihydrouracil dehydrogenase (NAD), EC 1.3.1.1
   5,6-dihydrouracil + NAD+ <=> H+ + NADH + Uracil  (cytosol)
   Genes: k141_22_79

17. Deoxyuridine phosphorylase, EC 2.4.2.1, 2.4.2.2, 2.4.2.3, 2.4.2.4
   Deoxyuridine + Phosphate <=> 2-Deoxy-D-ribose 1-phosphate + Uracil  (cytosol)

18. Purine-nucleoside phosphorylase (Deoxyinosine), EC 2.4.2.1, 2.4.2.4
   Deoxyinosine + Phosphate <=> 2-Deoxy-D-ribose 1-phosphate + Hypoxanthine  (cytosol)

19. Thymidine phosphorylase, EC 2.4.2.2, 2.4.2.4
   Phosphate + Thymidine <=> 2-Deoxy-D-ribose 1-phosphate + Thymine  (cytosol)

20. Hypoxanthine phosphoribosyltransferase (Hypoxanthine), EC 2.4.2.8
   Hypoxanthine + 5-Phospho-alpha-D-ribose 1-diphosphate => IMP + Diphosphate  (cytosol)
   Genes: k141_7_63

21. Purine-nucleoside phosphorylase (Inosine), EC 2.4.2.1, 2.4.2.15
   Inosine + Phosphate <=> Hypoxanthine + Alpha-D-Ribose 1-phosphate  (cytosol)

22. Purine-nucleoside phosphorylase (Adenosine), EC 2.4.2.1
   Adenosine + Phosphate <=> Adenine + Alpha-D-Ribose 1-phosphate  (cytosol)
   Genes: k141_22_333

23. Adenine phosphoribosyltransferase, EC 2.4.2.7, 2.4.2.8
   Adenine + 5-Phospho-alpha-D-ribose 1-diphosphate => AMP + Diphosphate  (cytosol)
   Genes: k141_5_453 or k141_7_63

24. Purine-nucleoside phosphorylase (Xanthosine), EC 2.4.2.-, 2.4.2.1
   Phosphate + Xanthosine <=> Alpha-D-Ribose 1-phosphate + Xanthine  (cytosol)

25. Xanthine phosphoribosyltransferase, EC 2.4.2.22, 2.4.2.8
   5-Phospho-alpha-D-ribose 1-diphosphate + Xanthine => Diphosphate + Xanthosine 5'-phosphate  (cytosol)
   Genes: k141_5_262 or k141_7_63

26. Uracil phosphoribosyltransferase, EC 2.4.2.9
   5-Phospho-alpha-D-ribose 1-diphosphate + Uracil => Diphosphate + UMP  (cytosol)
   Genes: k141_22_183

27. 5'-nucleotidase (UMP), EC 3.1.3.5
   H2O + UMP => Phosphate + Uridine  (cytosol)
   Genes: k141_5_87

28. UMP kinase, EC 2.7.4.14, 2.7.4.22, 2.7.4.4
   ATP + UMP <=> ADP + UDP  (cytosol)
   Genes: k141_5_445 or k141_5_477 or (k141_5_445 and k141_5_477)

29. Cytidylate kinase (CMP), EC 2.7.4.14, 2.7.4.25
   ATP + CMP <=> ADP + CDP  (cytosol)
   Genes: k141_5_445

30. Nucleoside-diphosphate kinase (ATP:CDP), EC 2.7.4.6
   ATP + CDP <=> ADP + CTP  (cytosol)
   Genes: k141_22_402

31. Nucleoside-triphosphatase (CTP), EC 3.6.1.15, 3.6.1.5
   CTP + H2O => CDP + H+ + Phosphate  (cytosol)
   Genes: k141_22_287

32. Pyruvate kinase(4), EC 2.7.1.40
   CDP + H+ + Phosphoenolpyruvate => CTP + Pyruvate  (cytosol)
   Genes: k141_5_231

33. Nucleoside triphosphate pyrophosphorylase (ctp), EC 3.6.1.65, 3.6.1.8, 3.6.1.9
   CTP + H2O => CMP + H+ + Diphosphate  (cytosol)
   Genes: k141_13_5 or k141_5_399

34. Ribonucleoside triphosphate reductase  CTP, EC 1.17.4.2
   CTP + Reduced thioredoxin => DCTP + H2O + Oxidized thioredoxin  (cytosol)
   Genes: k141_13_15 or k141_14_44 or (k141_13_15 and k141_13_16)

35. DCTP deaminase, EC 3.5.4.13
   DCTP + H2O + H+ => DUTP + Ammonium  (cytosol)
   Genes: k141_18_5

36. DUTP diphosphatase, EC 3.6.1.-, 3.6.1.23, 3.6.1.9
   DUTP + H2O => DUMP + H+ + Diphosphate  (cytosol)
   Genes: k141_22_286 or k141_26_175 or k141_26_95 or k141_5_399

37. 5'-nucleotidase (dUMP), EC 3.1.3.5, 3.1.3.89
   DUMP + H2O => Deoxyuridine + Phosphate  (cytosol)
   Genes: k141_5_87

38. Thymidylate synthase, EC 2.1.1.45
   DUMP + 5,10-Methylenetetrahydrofolate => 7,8-Dihydrofolate + DTMP  (cytosol)
   Genes: k141_22_457

39. DTMP kinase, EC 2.7.4.12, 2.7.4.13, 2.7.4.9
   ATP + DTMP <=> ADP + DTDP  (cytosol)
   Genes: k141_22_223

40. Nucleoside-diphosphate kinase (ATP:dTDP), EC 2.7.4.6
   ATP + DTDP <=> ADP + DTTP  (cytosol)
   Genes: k141_22_402

41. Nucleoside triphosphate pyrophosphorylase (dttp), EC 3.6.1.19, 3.6.1.9
   DTTP + H2O => DTMP + H+ + Diphosphate  (cytosol)
   Genes: k141_26_95 or k141_5_399

42. 5'-nucleotidase (dTMP), EC 3.1.3.35, 3.1.3.5, 3.1.3.89
   DTMP + H2O => Phosphate + Thymidine  (cytosol)
   Genes: k141_5_87

43. Thymidine kinase (ATP:thymidine), EC 2.7.1.145, 2.7.1.21
   ATP + Thymidine => ADP + DTMP + H+  (cytosol)
   Genes: k141_22_223

44. Uridylate kinase (dUMP), EC 2.7.4.13, 2.7.4.4, 2.7.4.9
   ATP + DUMP <=> ADP + DUDP  (cytosol)
   Genes: k141_22_223 or k141_5_445 or k141_5_477

45. Nucleoside-diphosphate kinase (ATP:dUDP), EC 2.7.4.6
   ATP + DUDP <=> ADP + DUTP  (cytosol)
   Genes: k141_22_402

46. Nucleoside-diphosphate kinase (ATP:dCDP), EC 2.7.4.6
   ATP + DCDP <=> ADP + DCTP  (cytosol)
   Genes: k141_22_402

47. Nucleoside triphosphate pyrophosphorylase (dctp), EC 3.6.1.12, 3.6.1.65, 3.6.1.9
   DCTP + H2O => DCMP + H+ + Diphosphate  (cytosol)
   Genes: k141_13_5 or k141_26_95 or k141_5_399

48. Cytidylate kinase (dCMP), EC 2.7.4.13, 2.7.4.14, 2.7.4.25
   ATP + DCMP <=> ADP + DCDP  (cytosol)
   Genes: k141_5_445

49. Ribonucleoside-triphosphate reductase (CTP) (flavodoxin)
   CTP + Flavodoxin (reduced) - obsolete => DCTP + Flavodoxin (oxidized) - obsolete + H2O  (cytosol)
   Genes: k141_13_15 or (k141_13_15 and k141_13_16)

50. Ribonucleoside-diphosphate reductase (CDP), EC 1.17.4.1
   CDP + Reduced thioredoxin => DCDP + H2O + Oxidized thioredoxin  (cytosol)
   Genes: k141_14_44 or k141_5_307 or (k141_5_307 and k141_5_309)

51. Ribonucleoside-diphosphate reductase (CDP) (glutaredoxin)
   CDP + Glutaredoxin (reduced) => DCDP + Glutaredoxin (oxidized) + H2O  (cytosol)
   Genes: k141_5_307 and k141_5_309

52. GTP diphosphohydrolase, EC 3.6.1.5
   GTP + 2 H2O => GMP + 2 H+ + 2 Phosphate  (cytosol)
   Genes: k141_26_176

53. Guanylate kinase (GMP:ATP), EC 2.7.4.8
   ATP + GMP <=> ADP + GDP  (cytosol)
   Genes: k141_5_81

54. GTP amine hydrolysis (spontaneous)
   GTP + H2O + H+ => Ammonium + XTP  (cytosol)
   Genes: none (spontaneous)

55. Nucleoside triphosphate pyrophosphorylase (xtp), EC 3.6.1.-, 3.6.1.66
   H2O + XTP => H+ + Diphosphate + Xanthosine 5'-phosphate  (cytosol)
   Genes: k141_22_286 or k141_5_399

56. Guanine deaminase, EC 3.5.4.3
   Guanine + H2O + H+ => Ammonium + Xanthine  (cytosol)
   Genes: k141_18_8

57. Guanine phosphoribosyltransferase, EC 2.4.2.22, 2.4.2.7, 2.4.2.8
   Guanine + 5-Phospho-alpha-D-ribose 1-diphosphate => GMP + Diphosphate  (cytosol)
   Genes: k141_5_453 or k141_7_63

58. Inosine hydrolase, EC 3.2.2.1, 3.2.2.2, 3.2.2.8
   H2O + Inosine => Hypoxanthine + D-Ribose  (cytosol)
   Genes: k141_15_28 or k141_5_59

59. Nucleoside-diphosphate kinase (ATP:GDP), EC 2.7.4.6
   ATP + GDP <=> ADP + GTP  (cytosol)
   Genes: k141_22_402

60. Nucleoside-diphosphate kinase (ATP:UDP), EC 2.7.4.6
   ATP + UDP <=> ADP + UTP  (cytosol)
   Genes: k141_22_402

61. Nucleoside triphosphate pyrophosphorylase (utp), EC 3.6.1.8, 3.6.1.9
   H2O + UTP => H+ + Diphosphate + UMP  (cytosol)
   Genes: k141_22_286 or k141_5_399

62. Ribonucleoside triphosphate reductase  UTP, EC 1.17.4.2
   Reduced thioredoxin + UTP => DUTP + H2O + Oxidized thioredoxin  (cytosol)
   Genes: k141_13_15 or k141_14_44 or (k141_13_15 and k141_13_16)

63. Ribonucleoside-triphosphate reductase (UTP) (flavodoxin)
   Flavodoxin (reduced) - obsolete + UTP => DUTP + Flavodoxin (oxidized) - obsolete + H2O  (cytosol)
   Genes: k141_13_15 or (k141_13_15 and k141_13_16)

64. Nicotinate-nucleotide adenylyltransferase, EC 2.7.7.1, 2.7.7.18
   ATP + H+ + Nicotinate D-ribonucleotide <=> Deamino-NAD+ + Diphosphate  (cytosol)
   Genes: k141_5_485

65. 5'-nucleotidase (UMP), EC 3.1.3.5
   H2O + UMP => Phosphate + Uridine  (periplasm)
   Genes: k141_4_20

66. 5'-nucleotidase (CMP), EC 3.1.3.5, 3.1.3.91
   CMP + H2O => Cytidine + Phosphate  (periplasm)
   Genes: k141_4_20

67. 5'-nucleotidase (AMP), EC 3.1.3.5
   AMP + H2O => Adenosine + Phosphate  (periplasm)
   Genes: k141_4_20

68. 5'-nucleotidase (GMP), EC 3.1.3.5
   GMP + H2O => Guanosine + Phosphate  (periplasm)
   Genes: k141_4_20

69. Nucleoside-triphosphatase (GTP), EC 3.6.1.15, 3.6.1.5, 3.6.5.1, 3.6.5.2, 3.6.5.3, 3.6.5.4, 3.6.5.5, 3.6.5.6
   GTP + H2O => GDP + H+ + Phosphate  (cytosol)
   Genes: k141_22_414 or k141_26_67 or k141_5_74 or (k141_5_74 and k141_5_75)

70. Nucleoside triphosphate pyrophosphorylase (gtp), EC 3.6.1.-, 3.6.1.8, 3.6.1.9
   GTP + H2O => GMP + H+ + Diphosphate  (cytosol)
   Genes: k141_13_5 or k141_22_286 or k141_5_307 or k141_5_399

71. Nucleoside triphosphate pyrophosphorylase (atp), EC 3.6.1.8, 3.6.1.9
   ATP + H2O => AMP + H+ + Diphosphate  (cytosol)
   Genes: k141_5_399

72. Pyruvate kinase(2), EC 2.7.1.40
   H+ + Phosphoenolpyruvate + UDP => Pyruvate + UTP  (cytosol)
   Genes: k141_5_231

73. Pyruvate kinase(3), EC 2.7.1.40
   GDP + H+ + Phosphoenolpyruvate => GTP + Pyruvate  (cytosol)
   Genes: k141_5_231

74. Ribonucleoside-diphosphate reductase (ADP), EC 1.17.4.1
   ADP + Reduced thioredoxin => DADP + H2O + Oxidized thioredoxin  (cytosol)
   Genes: k141_14_44 or k141_5_307 or (k141_5_307 and k141_5_309)

75. Deoxyadenylate kinase, EC 2.7.4.11, 2.7.4.13, 2.7.4.3
   ATP + DAMP <=> ADP + DADP  (cytosol)
   Genes: k141_22_402

76. Nucleoside-diphosphate kinase (ATP:dADP), EC 2.7.4.6
   ATP + DADP <=> ADP + DATP  (cytosol)
   Genes: k141_22_402

77. DATP amine hydrolysis (spontaneous)
   DATP + H2O + H+ => DITP(4-) + Ammonium  (cytosol)
   Genes: none (spontaneous)

78. Nucleoside triphosphate pyrophosphorylase (ditp), EC 3.6.1.-, 3.6.1.66
   DITP(4-) + H2O => DIMP C10H12N4O7P + H+ + Diphosphate  (cytosol)
   Genes: k141_22_286 or k141_5_399

79. 5'-nucleotidase (dIMP)
   DIMP C10H12N4O7P + H2O => Deoxyinosine + Phosphate  (cytosol)

80. Nucleoside triphosphate pyrophosphorylase (datp), EC 3.6.1.19, 3.6.1.9
   DATP + H2O => DAMP + H+ + Diphosphate  (cytosol)
   Genes: k141_5_399

81. Ribonucleoside-diphosphate reductase (ADP) (glutaredoxin)
   ADP + Glutaredoxin (reduced) => DADP + Glutaredoxin (oxidized) + H2O  (cytosol)
   Genes: k141_5_307 and k141_5_309

82. Ribonucleoside-diphosphate reductase (GDP), EC 1.17.4.1
   GDP + Reduced thioredoxin => DGDP + H2O + Oxidized thioredoxin  (cytosol)
   Genes: k141_14_44 or k141_5_307 or (k141_5_307 and k141_5_309)

83. Deoxyguanylate kinase (dGMP:ATP), EC 2.7.4.12, 2.7.4.13, 2.7.4.8
   ATP + DGMP <=> ADP + DGDP  (cytosol)
   Genes: k141_5_81

84. Nucleoside-diphosphate kinase (ATP:dGDP), EC 2.7.4.6
   ATP + DGDP <=> ADP + DGTP  (cytosol)
   Genes: k141_22_402

85. Nucleoside triphosphate pyrophosphorylase (dgtp), EC 3.6.1.-, 3.6.1.19, 3.6.1.9
   DGTP + H2O => DGMP + H+ + Diphosphate  (cytosol)
   Genes: k141_13_5 or k141_22_286 or k141_5_399

86. Ribonucleoside-diphosphate reductase (GDP) (glutaredoxin)
   GDP + Glutaredoxin (reduced) => DGDP + Glutaredoxin (oxidized) + H2O  (cytosol)
   Genes: k141_5_307 and k141_5_309

87. Ribonucleoside-diphosphate reductase (UDP), EC 1.17.4.1
   Reduced thioredoxin + UDP => DUDP + H2O + Oxidized thioredoxin  (cytosol)
   Genes: k141_14_44 or k141_5_307 or k141_5_399 or (k141_5_307 and k141_5_309)

88. Ribonucleoside-diphosphate reductase (UDP) (glutaredoxin)
   Glutaredoxin (reduced) + UDP => DUDP + Glutaredoxin (oxidized) + H2O  (cytosol)
   Genes: k141_5_307 and k141_5_309

89. Ribonucleoside triphosphate reductase  ATP, EC 1.17.4.2
   ATP + Reduced thioredoxin => DATP + H2O + Oxidized thioredoxin  (cytosol)
   Genes: k141_13_15 or k141_14_44 or (k141_13_15 and k141_13_16)

90. Ribonucleoside-triphosphate reductase (ATP) (flavodoxin)
   ATP + Flavodoxin (reduced) - obsolete => DATP + Flavodoxin (oxidized) - obsolete + H2O  (cytosol)
   Genes: k141_13_15 or (k141_13_15 and k141_13_16)

91. Ribonucleoside triphosphate reductase  GTP, EC 1.17.4.2
   GTP + Reduced thioredoxin => DGTP + H2O + Oxidized thioredoxin  (cytosol)
   Genes: k141_13_15 or k141_14_44 or (k141_13_15 and k141_13_16)

92. Ribonucleoside-triphosphate reductase (GTP) (flavodoxin)
   Flavodoxin (reduced) - obsolete + GTP => DGTP + Flavodoxin (oxidized) - obsolete + H2O  (cytosol)
   Genes: k141_13_15 or (k141_13_15 and k141_13_16)

93. Xanthosine hydrolase, EC 3.2.2.1
   H2O + Xanthosine => D-Ribose + Xanthine  (cytosol)
   Genes: k141_5_59

Genes: k141_4_20, k141_22_402, k141_5_81, k141_22_438, k141_5_453, k141_7_63, k141_22_445, k141_5_118, k141_5_445, k141_18_5, k141_22_223, k141_22_79, k141_22_286, k141_26_175, k141_26_95, k141_5_399, k141_26_176, k141_18_8, k141_15_28, k141_5_59, k141_5_485, k141_5_87, k141_22_414, k141_26_67, k141_5_74, k141_5_75, k141_22_287, k141_13_5, k141_5_307, k141_22_333, k141_5_231, k141_14_44, k141_5_309, k141_13_15, k141_13_16, k141_22_457, k141_5_477, k141_22_183, k141_5_262